GCA_900637515.1 (dienerlab/2026_strain_course): polyhydroxybutanoate biosynthesis
Organism: an organism or community that the file does not name
9 reactions and 1 gene.

- NADP + (R)-3-Hydroxyacyl-CoA ⇌ H+ + NADPH + 3-Oxoacyl-CoA in the cytosol. (3R)-3-Hydroxyacyl-CoA:NADP+ oxidoreductase (EC 1.1.1.36), encoded by LR134375_1_215.
- NAD + M_3_Hydroxybutyryl_CoA ⇌ 2 H+ + NADH + Acetoacetyl-CoA in the cytosol. 3_Hydroxybutyryl_CoA_reductase (EC 1.1.1.36), encoded by LR134375_1_215.
- H+ + NADPH + Acetoacetyl-CoA → NADP + (R)-3-Hydroxybutanoyl-CoA in the cytosol. (R)-3-Hydroxybutanoyl-CoA:NADP+ oxidoreductase (EC 1.1.1.36), encoded by LR134375_1_215.
- 2 H+ + NADPH + Acetoacetyl-CoA → NADP + 3-Hydroxybutanoyl-CoA in the cytosol. (S)-3-Hydroxybutanoyl-CoA:NADP+ oxidoreductase (EC 1.1.1.36), encoded by LR134375_1_215.
- H+ + NADPH + 3-Oxodecanoyl-CoA ⇌ NADP + (R)-Hydroxydecanoyl-CoA in the cytosol. (3R)-3-Hydroxyacyl-CoA:NADP+ oxidoreductase (EC 1.1.1.36), encoded by LR134375_1_215.
- H+ + NADPH + 3-Oxododecanoyl-CoA ⇌ NADP + (R)-3-Hydroxydodecanoyl-CoA in the cytosol. (R)-Hydroxyacyl-CoA:NADP oxidoreductase (EC 1.1.1.36), encoded by LR134375_1_215.
- H+ + NADPH + 3-Oxotetradecanoyl-CoA ⇌ NADP + (R)-3-hydroxytetradecanoyl-coa in the cytosol. (3R)-3-Hydroxyacyl-CoA:NADP+ oxidoreductase (EC 1.1.1.36), encoded by LR134375_1_215.
- H+ + NADPH + 3-Oxohexanoyl-CoA ⇌ NADP + (R)-Hydroxyhexanoyl-CoA in the cytosol. (3R)-3-Hydroxyacyl-CoA:NADP+ oxidoreductase (EC 1.1.1.36), encoded by LR134375_1_215.
- H+ + NADPH + 3-Oxooctanoyl-CoA ⇌ NADP + (R)-Hydroxyoctanoyl-CoA in the cytosol. (3R)-3-Hydroxyacyl-CoA:NADP+ oxidoreductase (EC 1.1.1.36), encoded by LR134375_1_215.